Pathway: Benzoate degradation - Sinorhizobium meliloti AK83
KEGG pathway smk00362
Organism: Sinorhizobium meliloti AK83 (Prokaryotes > Bacteria > Alphaproteobacteria > Sinorhizobium)
Derived from the reference map by orthology, which does not show that the pathway is active here.
Class: Metabolism > Xenobiotics biodegradation and metabolism

Reactions
  2-Oxo-2,3-dihydrofuran-5-acetate => 3-Oxoadipate. 2-Oxo-2,3-dihydrofuran-5-acetate + H2O <=> 3-Oxoadipate (R02991, EC 3.1.1.24). Catalysed by 3-oxoadipate enol-lactonase: Sinme_4251.
  Cyclohexane-1-carboxylate => trans-4-Hydroxycyclohexanecarboxylate. Cyclohexane-1-carboxylate + 2 Reduced ferredoxin + Oxygen + 2 H+ <=> trans-4-Hydroxycyclohexanecarboxylate + 2 Oxidized ferredoxin + H2O (R13327, EC 1.14.15.40). Catalysed by 3-phenylpropionate/trans-cinnamate dioxygenase ferredoxin reductase component: Sinme_0500, Sinme_2573, Sinme_2577, Sinme_5131; ferredoxin, 2Fe-2S: Sinme_1719.
  Catechol => 2-Hydroxymuconate semialdehyde. Catechol + Oxygen <=> 2-Hydroxymuconate semialdehyde (R00816, EC 1.13.11.2). Catalysed by catechol 2,3-dioxygenase: Sinme_0695.
  2-Hydroxymuconate <=> gamma-Oxalocrotonate (R03966, EC 5.3.2.6). Catalysed by 4-oxalocrotonate tautomerase: Sinme_1940, Sinme_3963, Sinme_5858.
  3-Oxoadipyl-CoA => Succinyl-CoA + Acetyl-CoA. Succinyl-CoA + Acetyl-CoA <=> CoA + 3-Oxoadipyl-CoA (R00829, EC 2.3.1.174). Catalysed by 3-oxoadipyl-CoA thiolase: Sinme_4240.
  3,4-Dihydroxybenzoate => 3-Carboxy-cis,cis-muconate. 3,4-Dihydroxybenzoate + Oxygen <=> 3-Carboxy-cis,cis-muconate (R01631, EC 1.13.11.3). Catalysed by protocatechuate 3,4-dioxygenase, alpha subunit: Sinme_4254; protocatechuate 3,4-dioxygenase, beta subunit: Sinme_4253.
  3-Carboxy-cis,cis-muconate => 2-Carboxy-2,5-dihydro-5-oxofuran-2-acetate. 2-Carboxy-2,5-dihydro-5-oxofuran-2-acetate <=> 3-Carboxy-cis,cis-muconate (R03307, EC 5.5.1.2). Catalysed by 3-carboxy-cis,cis-muconate cycloisomerase: Sinme_4255.
  2-Carboxy-2,5-dihydro-5-oxofuran-2-acetate <=> 2-Oxo-2,3-dihydrofuran-5-acetate. 2-Carboxy-2,5-dihydro-5-oxofuran-2-acetate <=> 2-Oxo-2,3-dihydrofuran-5-acetate + CO2 (R03470, EC 4.1.1.44). Catalysed by 4-carboxymuconolactone decarboxylase: Sinme_4252, Sinme_5327, Sinme_6610.
  Parapyruvate => Pyruvate. Parapyruvate <=> 2 Pyruvate (R00008, EC 4.1.3.17). Catalysed by 4-hydroxy-4-methyl-2-oxoglutarate aldolase: Sinme_1669.
  4-Hydroxybenzoate <=> 3,4-Dihydroxybenzoate. 4-Hydroxybenzoate + Oxygen + NADPH + H+ <=> 3,4-Dihydroxybenzoate + NADP+ + H2O (R01298, EC 1.14.13.2). Catalysed by p-hydroxybenzoate 3-monooxygenase: Sinme_4246.
  3-Hydroxypimeloyl-CoA => 3-Oxopimeloyl-CoA. 3-Hydroxypimeloyl-CoA + NAD+ <=> 3-Oxopimeloyl-CoA + NADH + H+ (R05305, EC 1.1.1.35). Catalysed by 3-hydroxyacyl-CoA dehydrogenase / enoyl-CoA hydratase / 3-hydroxybutyryl-CoA epimerase: Sinme_0176; 3-hydroxyacyl-CoA dehydrogenase: Sinme_4193.
  Glutaryl-CoA => Crotonoyl-CoA. Glutaryl-CoA + Electron-transferring flavoprotein <=> Crotonoyl-CoA + Reduced electron-transferring flavoprotein + CO2 (R02488, EC 1.3.8.6). Catalysed by glutaryl-CoA dehydrogenase: Sinme_4857.
  Crotonoyl-CoA => (S)-3-Hydroxybutanoyl-CoA. (S)-3-Hydroxybutanoyl-CoA <=> Crotonoyl-CoA + H2O (R03026, EC 4.2.1.17). Catalysed by enoyl-CoA hydratase: Sinme_3697; 3-hydroxyacyl-CoA dehydrogenase / enoyl-CoA hydratase / 3-hydroxybutyryl-CoA epimerase: Sinme_0176.
  (S)-3-Hydroxybutanoyl-CoA => Acetoacetyl-CoA. (S)-3-Hydroxybutanoyl-CoA + NADP+ <=> Acetoacetyl-CoA + NADPH + H+ (R01976, EC 1.1.1.157). Catalysed by 3-hydroxybutyryl-CoA dehydrogenase: Sinme_2700.
  Acetoacetyl-CoA => Acetyl-CoA. 2 Acetyl-CoA <=> CoA + Acetoacetyl-CoA (R00238, EC 2.3.1.9). Catalysed by acetyl-CoA C-acetyltransferase: Sinme_0177, Sinme_0593, Sinme_1596, Sinme_3259, Sinme_5985.
  (1E)-4-Oxobut-1-ene-1,2,4-tricarboxylate => 4-Carboxy-4-hydroxy-2-oxoadipate. 4-Carboxy-4-hydroxy-2-oxoadipate <=> (1E)-4-Oxobut-1-ene-1,2,4-tricarboxylate + H2O (R04478, EC 4.2.1.83). Catalysed by 4-oxalomesaconate hydratase: Sinme_1668.
  4-Carboxy-4-hydroxy-2-oxoadipate <=> Oxaloacetate + Pyruvate (R00350, EC 4.1.3.17). Catalysed by 4-hydroxy-4-methyl-2-oxoglutarate aldolase: Sinme_1669.
  (1E)-4-Oxobut-1-ene-1,2,4-tricarboxylate <=> (1E,3E)-4-Hydroxybuta-1,3-diene-1,2,4-tricarboxylate (R07839, EC 5.3.2.8). Catalysed by 4-oxalomesaconate tautomerase: Sinme_1674.
  3-Sulfocatechol => 2-Hydroxymuconate. 3-Sulfocatechol + Oxygen + H2O <=> 2-Hydroxymuconate + Sulfite (R07795, EC 1.13.11.2). Catalysed by catechol 2,3-dioxygenase: Sinme_0695.

Compounds on the reference map, across all species
Pyruvate; Acetyl-CoA; Oxaloacetate; Acetaldehyde; Catechol; Succinyl-CoA; Phenol; 4-Hydroxybenzoate; Benzoate; 2,3-Dihydroxybenzoate; 3,4-Dihydroxybenzoate; Acetoacetyl-CoA; Benzoyl-CoA; Glutaryl-CoA; Hydroquinone; 3-Hydroxybenzoate; 2-Hydroxy-2,4-pentadienoate; 2,5-Dihydroxybenzoate; 2-Hydroxymuconate semialdehyde; 3-Oxoadipate; Crotonoyl-CoA; Pimeloyl-CoA; (S)-3-Hydroxybutanoyl-CoA; 3-Carboxy-cis,cis-muconate; 2-Carboxy-2,5-dihydro-5-oxofuran-2-acetate; Benzene; Resorcinol; 2-Maleylacetate; 3-Oxoadipyl-CoA; Glutaconyl-1-CoA; cis,cis-Muconate; 2-Hydroxymuconate; 4-Methoxybenzoate; Benzene-1,2,4-triol; 4-Hydroxybenzoyl-CoA; gamma-Oxalocrotonate; 2-Oxo-2,3-dihydrofuran-5-acetate; 4-Hydroxy-2-oxopentanoate; 2-Pyrone-4,6-dicarboxylate; 3-Hydroxy-cis,cis-muconate; 4-Oxocyclohexanecarboxylate; cis-1,2-Dihydrobenzene-1,2-diol; 4-Carboxy-4-hydroxy-2-oxoadipate; (1E,3E)-4-Hydroxybuta-1,3-diene-1,2,4-tricarboxylate; trans-4-Hydroxycyclohexanecarboxylate; (1E)-4-Oxobut-1-ene-1,2,4-tricarboxylate; 3-Carboxy-2-hydroxymuconate semialdehyde; 4-Carboxy-2-hydroxymuconate semialdehyde; 3-Carboxy-2,5-dihydro-5-oxofuran-2-acetate; 2-Hydroxy-2-hydropyrone-4,6-dicarboxylate; Parapyruvate; 4-Methylene-2-oxoglutarate; (1R,6S)-1,6-Dihydroxycyclohexa-2,4-diene-1-carboxylate; Cyclohexa-1,5-diene-1-carbonyl-CoA; 2-Aminobenzenesulfonate; 3-Sulfocatechol; 3-Hydroxypimeloyl-CoA; 3-Oxopimeloyl-CoA; 6-Carboxyhex-2-enoyl-CoA; 6-Hydroxycyclohex-1-ene-1-carbonyl-CoA; Cyclohexa-2,5-diene-1-carbonyl-CoA; Cyclohexa-1,4-diene-1-carbonyl-CoA; Cyclohex-1-ene-1-carbonyl-CoA; 2-Hydroxycyclohexane-1-carbonyl-CoA; 2-Oxocyclohexane-1-carbonyl-CoA; 6-Oxocyclohex-1-ene-1-carbonyl-CoA; Cyclohexane-1-carboxylate; Cyclohexane-1-carbonyl-CoA; 5-Carboxy-2-pentenoyl-CoA; (S)-5-Oxo-2,5-dihydrofuran-2-acetate; 3,4-Didehydroadipyl-CoA; 3,4-Didehydroadipyl-CoA semialdehyde; 2,3-Epoxy-2,3-dihydrobenzoyl-CoA; 2,6-Dihydroxybenzoate; cis-4-Hydroxycyclohexane-1-carboxylate; 4-Oxocyclohex-2-ene-1-carboxylate; 4-Oxocyclohex-2,5-dienecarboxylate

Related pathways
  Glycolysis / Gluconeogenesis; Citrate cycle (TCA cycle); Tyrosine metabolism; Phenylalanine metabolism; Chlorocyclohexane and chlorobenzene degradation; Aminobenzoate degradation; Folate biosynthesis
